One subsystem of model_spneumoniaeR6 (BioSystemsUM/BioISO), a genome-scale metabolic model of an organism or community that the file does not name: 6 reactions and 3 genes.

reaction | equation | compartment | EC | gene rule | PMID
2Acetyl-CoA=>CoA+Acetoacetyl-CoA | 2 Acetyl-CoA -> CoA + Acetoacetyl-CoA | cytoplasmic | 2.3.1.9 | - | -
Acetyl-CoA+H2O+Acetoacetyl-CoA=>(S)-3-Hydroxy-3-methylglutaryl-CoA+CoA | H2O + Acetyl-CoA + Acetoacetyl-CoA -> (S)-3-Hydroxy-3-methylglutaryl-CoA + CoA | cytoplasmic | 2.3.3.10 | mvaS [spr1571] | -
(S)-3-Methyl-2-oxopentanoicacid+L-Glutamate=>L-Isoleucine+2-Oxoglutarate | (S)-3-Methyl-2-oxopentanoic acid + L-Glutamate -> 2-Oxoglutarate + L-Isoleucine | cytoplasmic | 2.6.1.42 | ilvE [spr0758] | -
4-Methyl-2-oxopentanoate+L-Glutamate=>L-Leucine+2-Oxoglutarate | 4-Methyl-2-oxopentanoate + L-Glutamate -> 2-Oxoglutarate + L-Leucine | cytoplasmic | 2.6.1.42, 2.6.1.6 | ilvE [spr0758] | -
3-Methyl-2-oxobutanoicacid+L-Glutamate=>L-Valine+2-Oxoglutarate | 3-Methyl-2-oxobutanoic acid + L-Glutamate -> L-Valine + 2-Oxoglutarate | cytoplasmic | 2.6.1.42, 2.6.1.6 | ilvE [spr0758] | -
EnzymeN6-(dihydrolipoyl)lysine+NAD+<=>EnzymeN6-(lipoyl)lysine+NADH+H+ | Enzyme N6-(dihydrolipoyl)lysine + NAD+ <-> NADH + H+ + Enzyme N6-(lipoyl)lysine | cytoplasmic | 1.8.1.4 | acoL [spr1048] | -

Subsystem: Valine, leucine and isoleucine degradation